The Consensus Genome-Scale Metabolic Model of Yeast (hongzhonglu/Unified_Yeast_GEMs_Database): Biosynthesis of unsaturated fatty acids
Organism: Saccharomyces cerevisiae S288C
80 reactions and 12 genes.

- 3-oxooctadecanoyl-CoA + coenzyme A => acetyl-CoA + palmitoyl-CoA in the peroxisome. acetyl-CoA C-acyltransferase (palmitoyl-CoA) (EC 2.3.1.16), encoded by POT1 [YIL160C].
- oxygen + palmitoyl-CoA => hexadec-2-enoyl-CoA + hydrogen peroxide in the peroxisome. acyl-CoA oxidase (hexadecanoyl-CoA) (EC 1.3.3.6), encoded by POX1 [YGL205W].
- H2O + palmitoyl-CoA => coenzyme A + H+ + palmitate in the peroxisome. peroxisomal acyl-CoA thioesterase (EC 3.1.2.2), encoded by TES1 [YJR019C].
- 3-oxohexacosanoyl-CoA + coenzyme A => acetyl-CoA + tetracosanoyl-CoA in the peroxisome. acetyl-CoA C-acyltransferase (tetracosanoyl-CoA) (EC 2.3.1.16), encoded by POT1 [YIL160C].
- oxygen + tetracosanoyl-CoA => hydrogen peroxide + trans-tetracos-2-enoyl-CoA in the peroxisome. acyl-CoA oxidase (tetracosanoyl-CoA) (EC 1.3.3.6), encoded by POX1 [YGL205W].
- 3-oxopalmitoyl-CoA + coenzyme A => acetyl-CoA + myristoyl-CoA in the peroxisome. acetyl-CoA C-acyltransferase (myristoyl-CoA) (EC 2.3.1.16), encoded by POT1 [YIL160C].
- myristoyl-CoA + oxygen => hydrogen peroxide + trans-tetradec-2-enoyl-CoA in the peroxisome. acyl-CoA oxidase (tetradecanoyl-CoA) (EC 1.3.3.6), encoded by POX1 [YGL205W].
- H2O + myristoyl-CoA => coenzyme A + H+ + myristate in the peroxisome. peroxisomal acyl-CoA thioesterase (EC 3.1.2.2), encoded by TES1 [YJR019C].
- 3-oxotetradecanoyl-CoA + coenzyme A => acetyl-CoA + lauroyl-CoA in the peroxisome. acetyl-CoA C-acyltransferase (lauroyl-CoA) (EC 2.3.1.16), encoded by POT1 [YIL160C].
- lauroyl-CoA + oxygen => hydrogen peroxide + trans-dodec-2-enoyl-CoA in the peroxisome. acyl-CoA oxidase (dodecanoyl-CoA) (EC 1.3.3.6), encoded by POX1 [YGL205W].
- H2O + lauroyl-CoA => coenzyme A + H+ + laurate in the peroxisome. peroxisomal acyl-CoA thioesterase (EC 3.1.2.2), encoded by TES1 [YJR019C].
- 3-oxodecanoyl-CoA + coenzyme A => acetyl-CoA + octanoyl-CoA in the peroxisome. acetyl-CoA C-acyltransferase (octanoyl-CoA) (EC 2.3.1.16), encoded by POT1 [YIL160C].
- H2O + octanoyl-CoA => coenzyme A + H+ + octanoate in the peroxisome. peroxisomal acyl-CoA thioesterase (EC 3.1.2.2), encoded by TES1 [YJR019C].
- octanoyl-CoA + oxygen => hydrogen peroxide + trans-oct-2-enoyl-CoA in the peroxisome. acyl-CoA oxidase (octanoyl-CoA) (EC 1.3.3.6), encoded by POX1 [YGL205W].
- 3-oxolauroyl-CoA + coenzyme A => acetyl-CoA + decanoyl-CoA in the peroxisome. acetyl-CoA C-acyltransferase (decanoyl-CoA) (EC 2.3.1.16), encoded by POT1 [YIL160C].
- decanoyl-CoA + oxygen => hydrogen peroxide + trans-dec-2-enoyl-CoA in the peroxisome. acyl-CoA oxidase (decanoyl-CoA) (EC 1.3.3.6), encoded by POX1 [YGL205W].
- decanoyl-CoA + H2O => coenzyme A + decanoate + H+ in the peroxisome. peroxisomal acyl-CoA thioesterase (EC 3.1.2.2), encoded by TES1 [YJR019C].
- hexacosanoyl-CoA + oxygen => hydrogen peroxide + trans-hexacos-2-enoyl-CoA in the peroxisome. acyl-CoA oxidase (hexacosanoyl-CoA) (EC 1.3.3.6), encoded by POX1 [YGL205W].
- H+ + NADPH + acetoacetyl-ACP => NADP(+) + 3-hydroxybutanoyl-ACP in the mitochondrion. 3-oxoacyl-ACP reductase (3-hydroxybutanoyl-ACP) (EC 1.1.1.100), encoded by OAR1 [YKL055C].
- H+ + NADPH + 3-oxo-hexanoyl-ACP => NADP(+) + 3-hydroxyhexanoyl-ACP in the mitochondrion. 3-oxoacyl-ACP reductase (3-hydroxyhexanoyl-ACP) (EC 1.1.1.100), encoded by OAR1 [YKL055C].
- H+ + NADPH + 3-oxo-octanoyl-ACP => NADP(+) + 3-hydroxyoctanoyl-ACP in the mitochondrion. 3-oxoacyl-ACP reductase (3-hydroxyoctanoyl-ACP) (EC 1.1.1.100), encoded by OAR1 [YKL055C].
- lauroyl-CoA + malonyl-CoA + H+ => carbon dioxide + coenzyme A + 3-oxotetradecanoyl-CoA in the endoplasmic reticulum membrane. elongase I (3-oxotetradecanoyl-CoA) (EC 2.3.1.199), encoded by ELO1 [YJL196C].
- H+ + 3-oxotetradecanoyl-CoA + NADPH => NADP(+) + (S)-3-hydroxytetradecanoyl-CoA in the endoplasmic reticulum membrane. B-ketoacyl-CoA reductase ((S)-3-hydroxytetradecanoyl-CoA) (EC 1.1.1.330), encoded by IFA38 [YBR159W].
- (S)-3-hydroxytetradecanoyl-CoA <=> H2O + trans-tetradec-2-enoyl-CoA in the endoplasmic reticulum membrane. B-hydroxyacyl-CoA dehydratase (trans-tetradec-2-enoyl-CoA) (EC 4.2.1.134), encoded by PHS1 [YJL097W].
- H+ + NADPH + trans-tetradec-2-enoyl-CoA => myristoyl-CoA + NADP(+) in the endoplasmic reticulum membrane. trans-2-enoyl-CoA reductase (n-C14:0CoA) (EC 1.3.1.93), encoded by TSC13 [YDL015C].
- malonyl-CoA + H+ + myristoyl-CoA => carbon dioxide + coenzyme A + 3-oxopalmitoyl-CoA in the endoplasmic reticulum membrane. elongase I (3-oxopalmitoyl-CoA) (EC 2.3.1.199), encoded by ELO1 [YJL196C].
- H+ + 3-oxopalmitoyl-CoA + NADPH => NADP(+) + (S)-3-hydroxypalmitoyl-CoA in the endoplasmic reticulum membrane. B-ketoacyl-CoA reductase ((S)-3-hydroxypalmitoyl-CoA) (EC 1.1.1.330), encoded by IFA38 [YBR159W].
- (S)-3-hydroxypalmitoyl-CoA <=> H2O + trans-hexadec-2-enoyl-CoA in the endoplasmic reticulum membrane. B-hydroxyacyl-CoA dehydratase (trans-hexadec-2-enoyl-CoA) (EC 4.2.1.134), encoded by PHS1 [YJL097W].
- H+ + NADPH + trans-hexadec-2-enoyl-CoA => palmitoyl-CoA + NADP(+) in the endoplasmic reticulum membrane. trans-2-enoyl-CoA reductase (n-C16:0CoA) (EC 1.3.1.93), encoded by TSC13 [YDL015C].
- malonyl-CoA + H+ + palmitoyl-CoA => carbon dioxide + coenzyme A + 3-oxooctadecanoyl-CoA in the endoplasmic reticulum membrane. elongase II (3-oxooctadecanoyl-CoA) (EC 2.3.1.199), encoded by ELO2 [YCR034W].
- H+ + 3-oxooctadecanoyl-CoA + NADPH => NADP(+) + 3-hydroxyoctadecanoyl-CoA in the endoplasmic reticulum membrane. B-ketoacyl-CoA reductase (3-hydroxyoctadecanoyl-CoA) (EC 1.1.1.330), encoded by IFA38 [YBR159W].
- 3-hydroxyoctadecanoyl-CoA <=> H2O + trans-octadec-2-enoyl-CoA in the endoplasmic reticulum membrane. B-hydroxyacyl-CoA dehydratase (trans-octadec-2-enoyl-CoA) (EC 4.2.1.134), encoded by PHS1 [YJL097W].
- H+ + NADPH + trans-octadec-2-enoyl-CoA => stearoyl-CoA + NADP(+) in the endoplasmic reticulum membrane. trans-2-enoyl-CoA reductase (n-C18:0CoA) (EC 1.3.1.93), encoded by TSC13 [YDL015C].
- malonyl-CoA + H+ + stearoyl-CoA => carbon dioxide + coenzyme A + 3-oxoicosanoyl-CoA in the endoplasmic reticulum membrane. elongase II or III (3-oxoicosanoyl-CoA) (EC 2.3.1.199), encoded by ELO2 [YCR034W] or ELO3 [YLR372W].
- H+ + 3-oxoicosanoyl-CoA + NADPH => NADP(+) + 3-hydroxyicosanoyl-CoA in the endoplasmic reticulum membrane. B-ketoacyl-CoA reductase (3-hydroxyicosanoyl-CoA) (EC 1.1.1.330), encoded by IFA38 [YBR159W].
- 3-hydroxyicosanoyl-CoA <=> H2O + trans-icos-2-enoyl-CoA in the endoplasmic reticulum membrane. B-hydroxyacyl-CoA dehydratase (trans-icos-2-enoyl-CoA) (EC 4.2.1.134), encoded by PHS1 [YJL097W].
- H+ + NADPH + trans-icos-2-enoyl-CoA => icosanoyl-CoA + NADP(+) in the endoplasmic reticulum membrane. trans-2-enoyl-CoA reductase (n-C20:0CoA) (EC 1.3.1.93), encoded by TSC13 [YDL015C].
- malonyl-CoA + H+ + icosanoyl-CoA => carbon dioxide + coenzyme A + 3-oxodocosanoyl-CoA in the endoplasmic reticulum membrane. elongase II or III (3-oxodocosanoyl-CoA) (EC 2.3.1.199), encoded by ELO2 [YCR034W] or ELO3 [YLR372W].
- H+ + 3-oxodocosanoyl-CoA + NADPH => NADP(+) + 3-hydroxydocosanoyl-CoA in the endoplasmic reticulum membrane. B-ketoacyl-CoA reductase (3-hydroxydocosanoyl-CoA) (EC 1.1.1.330), encoded by IFA38 [YBR159W].
- 3-hydroxydocosanoyl-CoA <=> H2O + trans-docos-2-enoyl-CoA in the endoplasmic reticulum membrane. B-hydroxyacyl-CoA dehydratase (trans-docos-2-enoyl-CoA) (EC 4.2.1.134), encoded by PHS1 [YJL097W].
- H+ + NADPH + trans-docos-2-enoyl-CoA => docosanoyl-CoA + NADP(+) in the endoplasmic reticulum membrane. trans-2-enoyl-CoA reductase (n-C22:0CoA) (EC 1.3.1.93), encoded by TSC13 [YDL015C].
- malonyl-CoA + H+ + docosanoyl-CoA => carbon dioxide + coenzyme A + 3-oxotetracosanoyl-CoA in the endoplasmic reticulum membrane. elongase II or III (3-oxotetracosanoyl-CoA) (EC 2.3.1.199), encoded by ELO2 [YCR034W] or ELO3 [YLR372W].
- H+ + 3-oxotetracosanoyl-CoA + NADPH => NADP(+) + 3-hydroxytetracosanoyl-CoA in the endoplasmic reticulum membrane. B-ketoacyl-CoA reductase (3-hydroxytetracosanoyl-CoA) (EC 1.1.1.330), encoded by IFA38 [YBR159W].
- 3-hydroxytetracosanoyl-CoA <=> H2O + trans-tetracos-2-enoyl-CoA in the endoplasmic reticulum membrane. B-hydroxyacyl-CoA dehydratase (trans-tetracos-2-enoyl-CoA) (EC 4.2.1.134), encoded by PHS1 [YJL097W].
- H+ + NADPH + trans-tetracos-2-enoyl-CoA => tetracosanoyl-CoA + NADP(+) in the endoplasmic reticulum membrane. trans-2-enoyl-CoA reductase (n-C24:0CoA) (EC 1.3.1.93), encoded by TSC13 [YDL015C].
- malonyl-CoA + H+ + tetracosanoyl-CoA => carbon dioxide + coenzyme A + 3-oxohexacosanoyl-CoA in the endoplasmic reticulum membrane. elongase III (3-oxohexacosanoyl-CoA) (EC 2.3.1.199), encoded by ELO3 [YLR372W].
- H+ + 3-oxohexacosanoyl-CoA + NADPH => NADP(+) + (S)-3-hydroxyhexacosanoyl-CoA in the endoplasmic reticulum membrane. B-ketoacyl-CoA reductase ((S)-3-hydroxyhexacosanoyl-CoA) (EC 1.1.1.330), encoded by IFA38 [YBR159W].
- (S)-3-hydroxyhexacosanoyl-CoA <=> H2O + trans-hexacos-2-enoyl-CoA in the endoplasmic reticulum membrane. B-hydroxyacyl-CoA dehydratase (trans-hexacos-2-enoyl-CoA) (EC 4.2.1.134), encoded by PHS1 [YJL097W].
- H+ + NADPH + trans-hexacos-2-enoyl-CoA => NADP(+) + hexacosanoyl-CoA in the endoplasmic reticulum membrane. trans-2-enoyl-CoA reductase (n-C26:0CoA) (EC 1.3.1.93), encoded by TSC13 [YDL015C].
- H+ + stearoyl-CoA + oxygen + NADH => 2 H2O + NAD + oleoyl-CoA in the endoplasmic reticulum membrane. stearoyl-CoA desaturase (n-C18:0CoA -> n-C18:1CoA), ER membrane (EC 1.14.19.1), encoded by OLE1 [YGL055W].
- H+ + palmitoyl-CoA + oxygen + NADH => 2 H2O + palmitoleoyl-CoA(4-) + NAD in the endoplasmic reticulum membrane. palmitoyl-CoA desaturase (n-C16:0CoA -> n-C16:1CoA), ER membrane (EC 1.14.19.1), encoded by OLE1 [YGL055W].
- H2O + palmitoleoyl-CoA(4-) => coenzyme A + H+ + palmitoleate in the peroxisome. peroxisomal acyl-CoA thioesterase (16:1) (EC 3.1.2.2), encoded by TES1 [YJR019C].
- H2O + oleoyl-CoA => coenzyme A + H+ + oleate in the peroxisome. peroxisomal acyl-CoA thioesterase (18:1) (EC 3.1.2.2), encoded by TES1 [YJR019C].
- oxygen + palmitoleoyl-CoA(4-) => hydrogen peroxide + trans-2,cis-9-hexadecadienoyl-CoA in the peroxisome. acyl-CoA oxidase (palmitoleoyl-CoA) (EC 1.3.3.6), encoded by POX1 [YGL205W].
- oleoyl-CoA + oxygen => hydrogen peroxide + trans-2,cis-9-octadecadienoyl-CoA in the peroxisome. acyl-CoA oxidase (oleoyl-CoA) (EC 1.3.3.6), encoded by POX1 [YGL205W].
- coenzyme A + acetoacetyl-CoA => 2 acetyl-CoA in the peroxisome. acetyl-CoA C-acyltransferase (acetyl-CoA) (EC 2.3.1.16), encoded by POT1 [YIL160C].
- coenzyme A + 3-oxohexanoyl-CoA => acetyl-CoA + butanoyl-CoA in the peroxisome. acetyl-CoA C-acyltransferase (butanoyl-CoA) (EC 2.3.1.16), encoded by POT1 [YIL160C].
- H2O + butanoyl-CoA => coenzyme A + H+ + butyrate in the peroxisome. peroxisomal acyl-CoA thioesterase (4:0) (EC 3.1.2.2), encoded by TES1 [YJR019C].
- oxygen + butanoyl-CoA => hydrogen peroxide + but-2-enoyl-CoA in the peroxisome. acyl-CoA oxidase (butanoyl-CoA) (EC 1.3.3.6), encoded by POX1 [YGL205W].
- coenzyme A + 3-oxooctanoyl-CoA => acetyl-CoA + hexanoyl-CoA in the peroxisome. acetyl-CoA C-acyltransferase (hexanoyl-CoA) (EC 2.3.1.16), encoded by POT1 [YIL160C].
- H2O + hexanoyl-CoA => coenzyme A + H+ + hexanoate in the peroxisome. peroxisomal acyl-CoA thioesterase (6:0) (EC 3.1.2.2), encoded by TES1 [YJR019C].
- oxygen + hexanoyl-CoA => hydrogen peroxide + trans-hex-2-enoyl-CoA in the peroxisome. acyl-CoA oxidase (hexanoyl-CoA) (EC 1.3.3.6), encoded by POX1 [YGL205W].
- coenzyme A + 3-oxoicosanoyl-CoA => acetyl-CoA + stearoyl-CoA in the peroxisome. acetyl-CoA C-acyltransferase (stearoyl-CoA) (EC 2.3.1.16), encoded by POT1 [YIL160C].
- oxygen + stearoyl-CoA => hydrogen peroxide + trans-octadec-2-enoyl-CoA in the peroxisome. acyl-CoA oxidase (octadecanoyl-CoA) (EC 1.3.3.6), encoded by POX1 [YGL205W].
- H2O + stearoyl-CoA => coenzyme A + H+ + stearate in the peroxisome. peroxisomal acyl-CoA thioesterase (EC 3.1.2.2), encoded by TES1 [YJR019C].
- coenzyme A + 3-oxodocosanoyl-CoA => acetyl-CoA + icosanoyl-CoA in the peroxisome. acetyl-CoA C-acyltransferase (icosanoyl-CoA) (EC 2.3.1.16), encoded by POT1 [YIL160C].
- oxygen + icosanoyl-CoA => hydrogen peroxide + trans-icos-2-enoyl-CoA in the peroxisome. acyl-CoA oxidase (icosanoyl-CoA) (EC 1.3.3.6), encoded by POX1 [YGL205W].
- coenzyme A + 3-oxotetracosanoyl-CoA => acetyl-CoA + docosanoyl-CoA in the peroxisome. acetyl-CoA C-acyltransferase (docosanoyl-CoA) (EC 2.3.1.16), encoded by POT1 [YIL160C].
- oxygen + docosanoyl-CoA => hydrogen peroxide + trans-docos-2-enoyl-CoA in the peroxisome. acyl-CoA oxidase (docosanoyl-CoA) (EC 1.3.3.6), encoded by POX1 [YGL205W].
- coenzyme A + 3-oxo-cis-hexadec-9-enoyl-CoA => acetyl-CoA + cis-tetradec-7-enoyl-CoA in the peroxisome. acetyl-CoA C-acyltransferase (cis-tetradec-7-enoyl-CoA) (EC 2.3.1.16), encoded by POT1 [YIL160C].
- oxygen + cis-tetradec-7-enoyl-CoA => hydrogen peroxide + trans-2,cis-7-tetradecadienoyl-CoA in the peroxisome. acyl-CoA oxidase (cis-tetradec-7-enoyl-CoA) (EC 1.3.3.6), encoded by POX1 [YGL205W].
- coenzyme A + 3-oxo-cis-tetradec-7-enoyl-CoA => acetyl-CoA + cis-dodec-5-enoyl-CoA in the peroxisome. acetyl-CoA C-acyltransferase (cis-dodec-5-enoyl-CoA) (EC 2.3.1.16), encoded by POT1 [YIL160C].
- oxygen + cis-dodec-5-enoyl-CoA => hydrogen peroxide + trans-2,cis-5-dodecadienoyl-CoA in the peroxisome. acyl-CoA oxidase (cis-dodec-5-enoyl-CoA) (EC 1.3.3.6), encoded by POX1 [YGL205W].
- coenzyme A + 3-oxo-cis-dodec-5-enoyl-CoA => acetyl-CoA + cis-dec-3-enoyl-CoA in the peroxisome. acetyl-CoA C-acyltransferase (cis-dec-3-enoyl-CoA) (EC 2.3.1.16), encoded by POT1 [YIL160C].
- coenzyme A + 3-oxo-cis-octadec-9-enoyl-CoA => acetyl-CoA + cis-hexadec-7-enoyl-CoA in the peroxisome. acetyl-CoA C-acyltransferase (cis-hexadec-7-enoyl-CoA) (EC 2.3.1.16), encoded by POT1 [YIL160C].
- oxygen + cis-hexadec-7-enoyl-CoA => hydrogen peroxide + trans-2,cis-7-hexadecadienoyl-CoA in the peroxisome. acyl-CoA oxidase (cis-hexadec-7-enoyl-CoA) (EC 1.3.3.6), encoded by POX1 [YGL205W].
- coenzyme A + 3-oxo-cis-hexadec-7-enoyl-CoA => acetyl-CoA + cis-tetradec-5-enoyl-CoA in the peroxisome. acetyl-CoA C-acyltransferase (cis-tetradec-5-enoyl-CoA) (EC 2.3.1.16), encoded by POT1 [YIL160C].
- oxygen + cis-tetradec-5-enoyl-CoA => hydrogen peroxide + trans-2,cis-5-tetradecadienoyl-CoA in the peroxisome. acyl-CoA oxidase (cis-tetradec-5-enoyl-CoA) (EC 1.3.3.6), encoded by POX1 [YGL205W].
- coenzyme A + 3-oxo-cis-tetradec-5-enoyl-CoA => acetyl-CoA + cis-dodec-3-enoyl-CoA in the peroxisome. acetyl-CoA C-acyltransferase (cis-dodec-3-enoyl-CoA) (EC 2.3.1.16), encoded by POT1 [YIL160C].
- H2O + palmitoyl-CoA => coenzyme A + H+ + palmitate in the cytoplasm. palmitoyl-CoA hydrolase (EC 3.1.2.2, 3.1.2.22), encoded by Metschnikowia_matae_maris@Seq_4823.